A KEGG organism pathway
Organism: Bifidobacterium longum BXY01 (Prokaryotes > Bacteria > Actinomycetota > Bifidobacterium)
Genes are placed on KEGG's reference pathway by orthology. The organism may not use every step.

Reaction sequence 1 (genes listed for only part of it):
1) IMP => Xanthosine 5'-phosphate. IMP + NAD+ + H2O <=> Xanthosine 5'-phosphate + NADH + H+ (R01130, EC 1.1.1.205). Catalysed by IMP dehydrogenase: GS08_05760, GS08_08195.
2) Xanthosine 5'-phosphate => GMP. ATP + Xanthosine 5'-phosphate + Ammonia <=> AMP + Diphosphate + GMP (R01230, EC 6.3.5.2). Catalysed by GMP synthase (glutamine-hydrolysing): GS08_01935, guaA (GS08_03990). Alternatively: ATP + Xanthosine 5'-phosphate + L-Glutamine + H2O <=> AMP + Diphosphate + GMP + L-Glutamate (R01231, EC 6.3.5.2). Catalysed by GMP synthase (glutamine-hydrolysing): GS08_01935, guaA.
3) GMP <=> GDP. ATP + GMP <=> ADP + GDP (R00332, EC 2.7.4.8). Catalysed by guanylate kinase: GS08_07275.
4) GDP <=> GTP. Reaction R00330. No gene is listed for this step.

Reaction sequence 2 (genes listed for only part of it):
1) ADP => dADP. dADP + Thioredoxin disulfide + H2O <=> Thioredoxin + ADP (R02017, EC 1.17.4.1). Catalysed by ribonucleoside-diphosphate reductase alpha chain: GS08_10460; ribonucleoside-diphosphate reductase beta chain: GS08_10450.
2) dADP <=> dATP. Reaction R01137. No gene is listed for this step.
3) New starting compound: GDP => dGDP. dGDP + Thioredoxin disulfide + H2O <=> GDP + Thioredoxin (R02019, EC 1.17.4.1). Catalysed by ribonucleoside-diphosphate reductase alpha chain: GS08_10460; ribonucleoside-diphosphate reductase beta chain: GS08_10450.
4) dGDP <=> dGTP. Reaction R01857. No gene is listed for this step.
5) New starting compound: CDP => dCDP. dCDP + Thioredoxin disulfide + H2O <=> Thioredoxin + CDP (R02024, EC 1.17.4.1). Catalysed by ribonucleoside-diphosphate reductase alpha chain: GS08_10460; ribonucleoside-diphosphate reductase beta chain: GS08_10450.
6) dCDP <=> dCTP. Reaction R02326. No gene is listed for this step.
7) New starting compound: UDP <=> dUDP. dUDP + Thioredoxin disulfide + H2O <=> Thioredoxin + UDP (R02018, EC 1.17.4.1). Catalysed by ribonucleoside-diphosphate reductase alpha chain: GS08_10460; ribonucleoside-diphosphate reductase beta chain: GS08_10450.
8) dUDP <=> dUTP. Reaction R02331. No gene is listed for this step.

Reaction sequence 3 (genes listed for only part of it):
1) UDP <=> dUDP. Reaction R02018 (GS08_10460, GS08_10450), as in step 7 of reaction sequence 2.
2) dUDP <=> dUTP. Reaction R02331. No gene is listed for this step.
3) dUTP => dUMP. dUTP + H2O <=> dUMP + Diphosphate (R02100, EC 3.6.1.23). Catalysed by dUTP diphosphatase: GS08_06050.
4) dUMP => dTMP. dUMP + 5,10-Methylenetetrahydrofolate <=> Dihydrofolate + dTMP (R02101, EC 2.1.1.45). Catalysed by thymidylate synthase: GS08_08615.
5) dTMP => dTDP. ATP + dTMP <=> ADP + dTDP (R02094, EC 2.7.4.9). Catalysed by dTMP kinase: GS08_00825.
6) dTDP <=> dTTP. Reaction R02093. No gene is listed for this step.

Reaction sequence 4 (genes listed for only part of it):
1) AMP => IMP. Reaction R00181. No gene is listed for this step.
2) IMP => Inosine. IMP + H2O <=> Inosine + Orthophosphate (R01126, EC 3.1.3.5). Catalysed by 5'-nucleotidase: GS08_07505.
3) From the substrate of step 1: AMP => Adenosine. AMP + H2O <=> Adenosine + Orthophosphate (R00183, EC 3.1.3.5). Catalysed by 5'-nucleotidase: GS08_07505.
4) Adenosine => Inosine. Adenosine + H2O <=> Inosine + Ammonia (R01560, EC 3.5.4.4). Catalysed by purine-nucleoside/S-methyl-5'-thioadenosine phosphorylase / adenosine deaminase: GS08_01740.
5) Inosine <=> Hypoxanthine. Inosine + Orthophosphate <=> Hypoxanthine + alpha-D-Ribose 1-phosphate (R01863, EC 2.4.2.1). Catalysed by purine-nucleoside/S-methyl-5'-thioadenosine phosphorylase / adenosine deaminase: GS08_01740.
6) Hypoxanthine => Xanthine. Reaction R01768 or R01769. No gene is listed for this step.
7) Xanthine => Urate. Reaction R02103 or R02107. No gene is listed for this step.

Reaction sequence 5 (genes listed for only part of it):
1) IMP => N6-(1,2-Dicarboxyethyl)-AMP. GTP + IMP + L-Aspartate <=> GDP + Orthophosphate + N6-(1,2-Dicarboxyethyl)-AMP (R01135, EC 6.3.4.4). Catalysed by adenylosuccinate synthase: GS08_00500.
2) N6-(1,2-Dicarboxyethyl)-AMP => AMP. N6-(1,2-Dicarboxyethyl)-AMP <=> Fumarate + AMP (R01083, EC 4.3.2.2). Catalysed by adenylosuccinate lyase: GS08_07730.
3) AMP <=> ADP. ATP + AMP <=> 2 ADP (R00127, EC 2.7.4.3). Catalysed by adenylate kinase: GS08_08990.
4) ADP <=> ATP. Reaction R00331. No gene is listed for this step.

Reaction sequence 6 (genes listed for only part of it):
1) UMP <=> UDP. ATP + UMP <=> ADP + UDP (R00158, EC 2.7.4.22). Catalysed by uridylate kinase: GS08_05730.
2) UDP <=> UTP. Reaction R00156. No gene is listed for this step.
3) UTP => CTP. ATP + UTP + Ammonia <=> ADP + Orthophosphate + CTP (R00571, EC 6.3.4.2). Catalysed by CTP synthase: GS08_04545. Alternatively: ATP + UTP + L-Glutamine + H2O <=> ADP + Orthophosphate + CTP + L-Glutamate (R00573, EC 6.3.4.2). Catalysed by CTP synthase: GS08_04545.
4) CTP <=> CDP. Reaction R00570. No gene is listed for this step.

Reaction sequence 7 (genes listed for only part of it):
1) GMP => Guanosine. GMP + H2O <=> Guanosine + Orthophosphate (R01227, EC 3.1.3.5). Catalysed by 5'-nucleotidase: GS08_07505.
2) Guanosine <=> Guanine. Guanosine + Orthophosphate <=> Guanine + alpha-D-Ribose 1-phosphate (R02147, EC 2.4.2.1). Catalysed by purine-nucleoside/S-methyl-5'-thioadenosine phosphorylase / adenosine deaminase: GS08_01740.
3) Guanine => Xanthine. Reaction R01676. No gene is listed for this step.
4) Xanthine => Urate. Reaction R02103 or R02107. No gene is listed for this step.

Further reactions:
Adenine <=> AMP. AMP + Diphosphate <=> Adenine + 5-Phospho-alpha-D-ribose 1-diphosphate (R00190, EC 2.4.2.7). Catalysed by adenine phosphoribosyltransferase: GS08_05430.
Hypoxanthine => IMP. IMP + Diphosphate <=> Hypoxanthine + 5-Phospho-alpha-D-ribose 1-diphosphate (R01132, EC 2.4.2.8). Catalysed by hypoxanthine phosphoribosyltransferase: GS08_08475.
dGTP => Deoxyguanosine. dGTP + H2O <=> Deoxyguanosine + Triphosphate (R01856, EC 3.1.5.1). Catalysed by dGTPase: GS08_02820.
dGMP => Deoxyguanosine. dGMP + H2O <=> Deoxyguanosine + Orthophosphate (R01968, EC 3.1.3.5). Catalysed by 5'-nucleotidase: GS08_07505.
Guanine => GMP. GMP + Diphosphate <=> Guanine + 5-Phospho-alpha-D-ribose 1-diphosphate (R01229, EC 2.4.2.22, 2.4.2.8). Catalysed by hypoxanthine phosphoribosyltransferase: GS08_08475; xanthine phosphoribosyltransferase: GS08_04430.
dGMP <=> dGDP. ATP + dGMP <=> ADP + dGDP (R02090, EC 2.7.4.8). Catalysed by guanylate kinase: GS08_07275.
Cytosine => Uracil. Cytosine + H2O <=> Uracil + Ammonia (R00974, EC 3.5.4.1). Catalysed by cytosine/creatinine deaminase: GS08_07585.
Uracil => UMP. UMP + Diphosphate <=> Uracil + 5-Phospho-alpha-D-ribose 1-diphosphate (R00966, EC 2.4.2.9). Catalysed by uracil phosphoribosyltransferase: GS08_09650.
UMP => Uridine. UMP + H2O <=> Uridine + Orthophosphate (R00963, EC 3.1.3.5). Catalysed by 5'-nucleotidase: GS08_07505.
CMP => Cytidine. CMP + H2O <=> Cytidine + Orthophosphate (R00511, EC 3.1.3.5). Catalysed by 5'-nucleotidase: GS08_07505.
Cytidine => Uridine. Cytidine + H2O <=> Uridine + Ammonia (R01878, EC 3.5.4.5). Catalysed by cytidine deaminase: GS08_04465.
dUMP => dUDP. ATP + dUMP <=> ADP + dUDP (R02098, EC 2.7.4.9). Catalysed by dTMP kinase: GS08_00825.
dUMP => Deoxyuridine. dUMP + H2O <=> Deoxyuridine + Orthophosphate (R02102, EC 3.1.3.5). Catalysed by 5'-nucleotidase: GS08_07505.
dCMP => Deoxycytidine. dCMP + H2O <=> Deoxycytidine + Orthophosphate (R01664, EC 3.1.3.5). Catalysed by 5'-nucleotidase: GS08_07505.
Deoxycytidine => Deoxyuridine. Deoxycytidine + H2O <=> Deoxyuridine + Ammonia (R02485, EC 3.5.4.5). Catalysed by cytidine deaminase: GS08_04465.
dCTP => dUTP. dCTP + H2O <=> dUTP + Ammonia (R02325, EC 3.5.4.13). Catalysed by dCTP deaminase: GS08_10400.
dTMP => Thymidine. dTMP + H2O <=> Thymidine + Orthophosphate (R01569, EC 3.1.3.5). Catalysed by 5'-nucleotidase: GS08_07505.
dTTP => dTMP. dTTP + H2O <=> dTMP + Diphosphate (R11323, EC 3.6.1.-). Catalysed by nucleoside triphosphate pyrophosphatase: GS08_09560.
Adenosine <=> Adenine. Adenosine + Orthophosphate <=> Adenine + alpha-D-Ribose 1-phosphate (R01561, EC 2.4.2.1). Catalysed by purine-nucleoside/S-methyl-5'-thioadenosine phosphorylase / adenosine deaminase: GS08_01740.
Xanthine => Xanthosine 5'-phosphate. Xanthosine 5'-phosphate + Diphosphate <=> Xanthine + 5-Phospho-alpha-D-ribose 1-diphosphate (R02142, EC 2.4.2.22, 2.4.2.8). Catalysed by hypoxanthine phosphoribosyltransferase: GS08_08475; xanthine phosphoribosyltransferase: GS08_04430.
Xanthosine 5'-phosphate => Xanthosine. Xanthosine 5'-phosphate + H2O <=> Xanthosine + Orthophosphate (R02719, EC 3.1.3.5). Catalysed by 5'-nucleotidase: GS08_07505.
ATP => dATP. ATP + Formate <=> dATP + CO2 + H2O (R11634, EC 1.1.98.6). Catalysed by ribonucleoside-triphosphate reductase (formate): GS08_08030.
GTP => dGTP. GTP + Formate <=> dGTP + CO2 + H2O (R11633, EC 1.1.98.6). Catalysed by ribonucleoside-triphosphate reductase (formate): GS08_08030.
UTP => UMP. UTP + H2O <=> UMP + Diphosphate (R00662, EC 3.6.1.-). Catalysed by nucleoside triphosphate pyrophosphatase: GS08_09560.
UTP => dUTP. UTP + Formate <=> dUTP + CO2 + H2O (R11635, EC 1.1.98.6). Catalysed by ribonucleoside-triphosphate reductase (formate): GS08_08030.
CTP => CMP. CTP + H2O <=> CMP + Diphosphate (R00515, EC 3.6.1.-). Catalysed by nucleoside triphosphate pyrophosphatase: GS08_09560.
CTP => dCTP. CTP + Formate <=> dCTP + CO2 + H2O (R11636, EC 1.1.98.6). Catalysed by ribonucleoside-triphosphate reductase (formate): GS08_08030.
XTP => Xanthosine 5'-phosphate. XTP + H2O <=> Xanthosine 5'-phosphate + Diphosphate (R02720, EC 3.6.1.66). Catalysed by XTP/dITP diphosphohydrolase: GS08_02020.
dITP => 2'-Deoxyinosine 5'-phosphate. dITP + H2O <=> 2'-Deoxyinosine 5'-phosphate + Diphosphate (R03531, EC 3.6.1.66). Catalysed by XTP/dITP diphosphohydrolase: GS08_02020.
2'-Deoxyinosine 5'-phosphate => Deoxyinosine. 2'-Deoxyinosine 5'-phosphate + H2O <=> Deoxyinosine + Orthophosphate (R12958, EC 3.1.3.5). Catalysed by 5'-nucleotidase: GS08_07505.
dAMP <=> dADP. ATP + dAMP <=> ADP + dADP (R01547, EC 2.7.4.3). Catalysed by adenylate kinase: GS08_08990.
dAMP => Deoxyadenosine. dAMP + H2O <=> Deoxyadenosine + Orthophosphate (R02088, EC 3.1.3.5). Catalysed by 5'-nucleotidase: GS08_07505.

Name of this pathway: Nucleotide metabolism - Bifidobacterium longum BXY01
KEGG pathway blx01232
Class: Pathway map
